Path2Models BMID000000141611: Peptidoglycan biosynthesis
Organism: Xanthomonas oryzae pv. oryzae (strain KACC10331 / KXO85)
14 reactions and 11 genes.
The model assigns no subsystems; reactions are grouped by the KEGG pathway of their KEGG reaction, so a group may be only a fragment of its pathway. Arrows are two-way because the pipeline did not curate directions.

1. UDP-N-acetylmuramoyl-L-alanyl-D-glutamyl-meso-2,6-diaminoheptanedioate:D-alanyl-D-alanine ligase(ADP-forming) (MNXR5251_i), EC 6.3.2.10, 6.3.2.15
   H(+) + UDP-N-acetylmuramoyl-L-alanyl-D-glutamyl-6-carboxy-L-lysyl-D-alanyl-D-alanine + ADP + phosphate <-> UDP-N-acetylmuramoyl-L-alanyl-D-gamma-glutamyl-meso-2,6-diaminoheptanedioate(4-) + ATP + D-alanyl-D-alanine  (intracellular)
   Genes: XOO3829

2. D-alanine:D-alanine ligase (ADP-forming) (MNXR614_i), EC 6.3.2.4
   H(+) + D-alanyl-D-alanine + ADP + phosphate <-> 2 D-alanine zwitterion + ATP  (intracellular)
   Genes: XOO0352 or XOO3824

3. UDP-N-acetylmuramoyl-L-alanyl-D-glutamyl-L-lysine:alanyl-D-alanine ligase (ADP-forming) (MNXR56012_i), EC 6.3.2.10
   H(+) + ADP + UDP-N-acetyl-alpha-D-muramoyl-L-alanyl-gamma-D-glutamyl-L-lysyl-D-alanyl-D-alanine + phosphate <-> ATP + D-alanyl-D-alanine + UDP-N-acetylmuramoyl-L-alanyl-D-gamma-glutamyl-L-lysine(3-)  (intracellular)
   Genes: XOO3829

4. UDP-N-acetylmuramoyl-L-alanyl-D-glutamate:(L)-meso-2,6-diaminoheptanedioate gamma-ligase (ADP-forming) (MNXR5186_i), EC 6.3.2.13
   H(+) + UDP-N-acetylmuramoyl-L-alanyl-D-gamma-glutamyl-meso-2,6-diaminoheptanedioate(4-) + ADP + phosphate <-> ATP + meso-2,6-diaminopimelic acid dizwitterion + UDP-N-acetylmuramoyl-L-alanyl-D-glutamate(4-)  (intracellular)
   Genes: XOO3830

5. UDP-N-acetylmuramoyl-L-alanine:D-glutamate ligase(ADP-forming) (MNXR5205_i), EC 6.3.2.9
   H(+) + ADP + phosphate + UDP-N-acetylmuramoyl-L-alanyl-D-glutamate(4-) <-> UDP-N-acetylmuramoyl-L-alaninate(3-) + ATP + D-glutamate  (intracellular)
   Genes: XOO1436

6. UDP-N-acetylmuramate:L-alanine ligase (ADP-forming) (MNXR55986_i), EC 6.3.2.8
   H(+) + UDP-N-acetylmuramoyl-L-alaninate(3-) + ADP + phosphate <-> ATP + L-alanine zwitterion + UDP-N-acetyl-alpha-D-muramate  (intracellular)
   Genes: XOO3825

7. UDP-N-acetylmuramate:NADP+ oxidoreductase (MNXR56251_i), EC 1.1.1.158
   H(+) + NADH(2-) + UDP-N-acetyl-3-O-(1-carboxylatovinyl)-alpha-D-glucosamine <-> UDP-N-acetyl-alpha-D-muramate + NAD(+)  (intracellular)
   Genes: XOO2236

8. UDP-N-acetylmuramate:NADP+ oxidoreductase (MNXR55988_i), EC 1.1.1.158
   H(+) + UDP-N-acetyl-3-O-(1-carboxylatovinyl)-alpha-D-glucosamine + NADPH <-> NADP(+) + UDP-N-acetyl-alpha-D-muramate  (intracellular)
   Genes: XOO2236

9. undecaprenyl-diphosphate phosphohydrolase (MNXR56541_i), EC 3.6.1.27
   H2O + Undecaprenyl diphosphate <-> H(+) + ditrans,octacis-undecaprenyl phosphate + phosphate  (intracellular)
   Genes: XOO4489

10. UDPMurAc(oyl-L-Ala-D-gamma-Glu-L-Lys-D-Ala-D-Ala):undecaprenyl-phosphate phospho-N-acetylmuramoyl-pentapeptide-transferase (MNXR59903_i), EC 2.7.8.13
   undecaprenyldiphosphonato-N-acetylmuramoyl-L-alanyl-D-gamma-glutamyl-L-lysyl-D-alanyl-D-alanine + UMP(2-) <-> UDP-N-acetyl-alpha-D-muramoyl-L-alanyl-gamma-D-glutamyl-L-lysyl-D-alanyl-D-alanine + ditrans,octacis-undecaprenyl phosphate  (intracellular)
   Genes: XOO3828

11. UDP-N-acetylmuramoyl-L-alanyl-gamma-D-glutamyl-meso-2,6-diaminopimeloyl-D-alanyl-D-alanine:undecaprenyl-phosphate phospho-N-acetylmuramoyl-pentapeptide-transferase (MNXR36199_i), EC 2.7.8.13
   UDP-N-acetylmuramoyl-L-alanyl-D-glutamyl-6-carboxy-L-lysyl-D-alanyl-D-alanine + ditrans,octacis-undecaprenyl phosphate <-> N-acetylmuramoyl-L-alanyl-D-glutamyl-meso-2,6-diaminopimelyl-D-alanyl-D-alanine-diphosphoundecaprenol + UMP(2-)  (intracellular)
   Genes: XOO3828

12. UDP-N-acetyl-D-glucosamine:undecaprenyl-diphospho-N-acetylmuramoyl-L-alanyl-gamma-D-glutamyl-meso-2,6-diaminopimeloyl-D-alanyl-D-alanine 4-beta-N-acetylglucosaminlytransferase (MNXR55985_i), EC 2.4.1.227
   H(+) + N-acetylmuramoyl-L-alanyl-D-glutamyl-meso-2,6-diaminopimelyl-D-alanyl-D-alanine-diphosphoundecaprenyl-N-acetylglucosamine + UDP <-> N-acetylmuramoyl-L-alanyl-D-glutamyl-meso-2,6-diaminopimelyl-D-alanyl-D-alanine-diphosphoundecaprenol + UDP-N-acetyl-alpha-D-glucosamine(2-)  (intracellular)
   Genes: XOO3826

13. Phosphoenolpyruvate:UDP-N-acetyl-D-glucosamine 1-carboxyvinyl-transferase (MNXR55980_i), EC 2.5.1.7
   UDP-N-acetyl-alpha-D-glucosamine(2-) + phosphoenolpyruvate <-> UDP-N-acetyl-3-O-(1-carboxylatovinyl)-alpha-D-glucosamine + phosphate  (intracellular)
   Genes: XOO1290

14. UDP-N-acetyl-D-glucosamine:N-acetyl-alpha-D-muramyl(oyl-L-Ala-gamma-D-Glu-L-Lys-D-Ala-D-Ala)-diphosphoundecaprenol 4-beta-N-acetylglucosaminlytransferase (MNXR55984_i), EC 2.4.1.227
   H(+) + undecaprenyldiphosphonato-N-acetyl-(N-acetylglucosaminyl)muramoyl-L-alanyl-gamma-D-glutamyl-L-lysyl-D-alanyl-D-alanine + UDP <-> undecaprenyldiphosphonato-N-acetylmuramoyl-L-alanyl-D-gamma-glutamyl-L-lysyl-D-alanyl-D-alanine + UDP-N-acetyl-alpha-D-glucosamine(2-)  (intracellular)
   Genes: XOO3826